Fatty acid synthesis in Enterococcus faecalis TX0635 WH245
Subsystem of AGORA2 Enterococcus faecalis TX0635 WH245, a genome-scale metabolic model of Enterococcus faecalis TX0635 WH245, version 2.01. It holds 109 reactions and 6 genes.

1. 2-methylpropionyl-ACPmalonyl-[acyl-carrier-protein] C-acyltransferase (decarboxylating), EC 2.3.1.41
   2-methylpropionyl-ACP,isobutyryl-ACP + proton + Malonyl-[acyl-carrier protein] -> 4-methyl-3-oxo-pentanoyl-ACP + acyl carrier protein + Carbon dioxide  (cytosol)
   Genes: UMA_RS19775 and (UMA_RS08360 or UMA_RS19750)

2. 4-methyl-3-oxo-pentanoyl-ACPNADP+ oxidoreductase, EC 1.1.1.100
   4-methyl-3-oxo-pentanoyl-ACP + proton + Nicotinamide adenine dinucleotide phosphate - reduced <-> 4-methyl-3-hydroxy-pentanoyl-ACP + Nicotinamide adenine dinucleotide phosphate  (cytosol)
   Genes: UMA_RS19755

3. 3-methylbutanoyl-ACPmalonyl-[acyl-carrier-protein] C-acyltransferase (decarboxylating), EC 2.3.1.41
   3-methylbutanoyl-ACP,isovaleryl-ACP + proton + Malonyl-[acyl-carrier protein] -> 5-methyl-3-oxo-hexanoyl-ACP + acyl carrier protein + Carbon dioxide  (cytosol)
   Genes: (UMA_RS08360 or UMA_RS19750) and UMA_RS19775

4. 5-methyl-3-oxo-hexanoyl-ACPNADP+ oxidoreductase, EC 1.1.1.100
   5-methyl-3-oxo-hexanoyl-ACP + proton + Nicotinamide adenine dinucleotide phosphate - reduced <-> 5-methyl-3-hydroxy-hexanoyl-ACP + Nicotinamide adenine dinucleotide phosphate  (cytosol)
   Genes: UMA_RS19755

5. 5-methyl-3-hydroxy-hexanoyl-ACP hydro-lyase, EC 4.2.1.59
   5-methyl-3-hydroxy-hexanoyl-ACP -> 5-methyl-trans-hex-2-enoyl-ACP + Water  (cytosol)

6. 5-methyl-trans-hex-2-enoyl-ACPNAD+ oxidoreductase (A-specific), EC 1.3.1.9
   5-methyl-trans-hex-2-enoyl-ACP + proton + Nicotinamide adenine dinucleotide - reduced -> 5-methyl-hexanoyl-ACP + Nicotinamide adenine dinucleotide  (cytosol)
   Genes: UMA_RS08355

7. 5-methyl-hexanoyl-ACPmalonyl-[acyl-carrier-protein] C-acyltransferase (decarboxylating), EC 2.3.1.41
   5-methyl-hexanoyl-ACP + proton + Malonyl-[acyl-carrier protein] -> 7-methyl-3-oxo-octanoyl-ACP + acyl carrier protein + Carbon dioxide  (cytosol)
   Genes: UMA_RS19775 and (UMA_RS08360 or UMA_RS19750)

8. 7-methyl-3-oxo-octanoyl-ACPNADP+ oxidoreductase, EC 1.1.1.100
   7-methyl-3-oxo-octanoyl-ACP + proton + Nicotinamide adenine dinucleotide phosphate - reduced <-> 7-methyl-3-hydroxy-octanoyl-ACP + Nicotinamide adenine dinucleotide phosphate  (cytosol)
   Genes: UMA_RS19755

9. 7-methyl-3-hydroxy-octanoyl-ACP hydro-lyase, EC 4.2.1.59
   7-methyl-3-hydroxy-octanoyl-ACP -> 7-methyl-trans-oct-2-enoyl-ACP + Water  (cytosol)

10. 7-methyl-trans-oct-2-enoyl-ACPNAD+ oxidoreductase (A-specific), EC 1.3.1.9
   7-methyl-trans-oct-2-enoyl-ACP + proton + Nicotinamide adenine dinucleotide - reduced -> 7-methyl-octanoyl-ACP + Nicotinamide adenine dinucleotide  (cytosol)
   Genes: UMA_RS08355

11. 7-methyl-octanoyl-ACPmalonyl-[acyl-carrier-protein] C-acyltransferase (decarboxylating), EC 2.3.1.41
   7-methyl-octanoyl-ACP + proton + Malonyl-[acyl-carrier protein] -> 9-methyl-3-oxo-decanoyl-ACP + acyl carrier protein + Carbon dioxide  (cytosol)
   Genes: UMA_RS19775 and (UMA_RS19750 or UMA_RS08360)

12. 9-methyl-3-oxo-decanoyl-ACPNADP+ oxidoreductase, EC 1.1.1.100
   9-methyl-3-oxo-decanoyl-ACP + proton + Nicotinamide adenine dinucleotide phosphate - reduced <-> 9-methyl-3-hydroxy-decanoyl-ACP + Nicotinamide adenine dinucleotide phosphate  (cytosol)
   Genes: UMA_RS19755

13. 9-methyl-3-hydroxy-decanoyl-ACP hydro-lyase, EC 4.2.1.59
   9-methyl-3-hydroxy-decanoyl-ACP -> 9-methyl-trans-dec-2-enoyl-ACP + Water  (cytosol)

14. 9-methyl-trans-dec-2-enoyl-ACPNAD+ oxidoreductase (A-specific), EC 1.3.1.9
   9-methyl-trans-dec-2-enoyl-ACP + proton + Nicotinamide adenine dinucleotide - reduced -> 9-methyl-decanoyl-ACP + Nicotinamide adenine dinucleotide  (cytosol)
   Genes: UMA_RS08355

15. 9-methyl-decanoyl-ACPmalonyl-[acyl-carrier-protein] C-acyltransferase (decarboxylating), EC 2.3.1.41
   9-methyl-decanoyl-ACP + proton + Malonyl-[acyl-carrier protein] -> 11-methyl-3-oxo-dodecanoyl-ACP + acyl carrier protein + Carbon dioxide  (cytosol)
   Genes: (UMA_RS08360 or UMA_RS19750) and UMA_RS19775

16. 11-methyl-3-oxo-dodecanoyl-ACPNADP+ oxidoreductase, EC 1.1.1.100
   11-methyl-3-oxo-dodecanoyl-ACP + proton + Nicotinamide adenine dinucleotide phosphate - reduced <-> 11-methyl-3-hydroxy-dodecanoyl-ACP + Nicotinamide adenine dinucleotide phosphate  (cytosol)
   Genes: UMA_RS19755

17. 11-methyl-3-hydroxy-dodecanoyl-ACP hydro-lyase, EC 4.2.1.59
   11-methyl-3-hydroxy-dodecanoyl-ACP -> 11-methyl-trans-dodec-2-enoyl-ACP + Water  (cytosol)

18. 11-methyl-trans-dodec-2-enoyl-ACPNAD+ oxidoreductase (A-specific), EC 1.3.1.9
   11-methyl-trans-dodec-2-enoyl-ACP + proton + Nicotinamide adenine dinucleotide - reduced -> 11-methyl-dodecanoyl-ACP + Nicotinamide adenine dinucleotide  (cytosol)
   Genes: UMA_RS08355

19. 11-methyl-dodecanoyl-ACPmalonyl-[acyl-carrier-protein] C-acyltransferase (decarboxylating), EC 2.3.1.41
   11-methyl-dodecanoyl-ACP + proton + Malonyl-[acyl-carrier protein] -> 13-methyl-3-oxo-tetra-decanoyl-ACP + acyl carrier protein + Carbon dioxide  (cytosol)
   Genes: (UMA_RS08360 or UMA_RS19750) and UMA_RS19775

20. 13-methyl-3-oxo-tetra-decanoyl-ACPNADP+ oxidoreductase, EC 1.1.1.100
   13-methyl-3-oxo-tetra-decanoyl-ACP + proton + Nicotinamide adenine dinucleotide phosphate - reduced <-> 13-methyl-3-hydroxy-tetra-decanoyl-ACP + Nicotinamide adenine dinucleotide phosphate  (cytosol)
   Genes: UMA_RS19755

21. 13-methyl-3-hydroxy-tetra-decanoyl-ACP hydro-lyase, EC 4.2.1.59
   13-methyl-3-hydroxy-tetra-decanoyl-ACP -> 13-methyl-trans-tetra-dec-2-enoyl-ACP + Water  (cytosol)

22. 13-methyl-trans-tetra-dec-2-enoyl-ACPNAD+ oxidoreductase (A-specific), EC 1.3.1.9
   13-methyl-trans-tetra-dec-2-enoyl-ACP + proton + Nicotinamide adenine dinucleotide - reduced -> 13-methyl-tetra-decanoyl-ACP + Nicotinamide adenine dinucleotide  (cytosol)
   Genes: UMA_RS08355

23. 13-methyl-tetra-decanoyl-ACPmalonyl-[acyl-carrier-protein] C-acyltransferase (decarboxylating), EC 2.3.1.41
   13-methyl-tetra-decanoyl-ACP + proton + Malonyl-[acyl-carrier protein] -> 15-methyl-3-oxo-hexa-decanoyl-ACP + acyl carrier protein + Carbon dioxide  (cytosol)
   Genes: UMA_RS19775 and (UMA_RS08360 or UMA_RS19750)

24. 15-methyl-3-oxo-hexa-decanoyl-ACPNADP+ oxidoreductase, EC 1.1.1.100
   15-methyl-3-oxo-hexa-decanoyl-ACP + proton + Nicotinamide adenine dinucleotide phosphate - reduced <-> 15-methyl-3-hydroxy-hexa-decanoyl-ACP + Nicotinamide adenine dinucleotide phosphate  (cytosol)
   Genes: UMA_RS19755

25. 15-methyl-3-hydroxy-hexa-decanoyl-ACP hydro-lyase, EC 4.2.1.59
   15-methyl-3-hydroxy-hexa-decanoyl-ACP -> 15-methyl-trans-hexa-dec-2-enoyl-ACP + Water  (cytosol)

26. 15-methyl-trans-hexa-dec-2-enoyl-ACPNAD+ oxidoreductase (A-specific), EC 1.3.1.9
   15-methyl-trans-hexa-dec-2-enoyl-ACP + proton + Nicotinamide adenine dinucleotide - reduced -> 15-methyl-hexa-decanoyl-ACP + Nicotinamide adenine dinucleotide  (cytosol)
   Genes: UMA_RS08355

27. 4-methyl-3-oxo-hexanoyl-ACPmalonyl-[acyl-carrier-protein] C-acyltransferase (decarboxylating), EC 2.3.1.41
   2-methylbutanoyl-ACP,2-methylbutyryl-ACP + proton + Malonyl-[acyl-carrier protein] -> 4-methyl-3-oxo-hexanoyl-ACP + acyl carrier protein + Carbon dioxide  (cytosol)
   Genes: (UMA_RS08360 or UMA_RS19750) and UMA_RS19775

28. 4-methyl-3-oxo-hexanoyl-ACPNADP+ oxidoreductase, EC 1.1.1.100
   4-methyl-3-oxo-hexanoyl-ACP + proton + Nicotinamide adenine dinucleotide phosphate - reduced <-> 4-methyl-3-hydroxy-hexanoyl-ACP + Nicotinamide adenine dinucleotide phosphate  (cytosol)
   Genes: UMA_RS19755

29. 4-methyl-3-hydroxy-hexanoyl-ACP hydro-lyase, EC 4.2.1.59
   4-methyl-3-hydroxy-hexanoyl-ACP -> 4-methyl-trans-hex-2-enoyl-ACP + Water  (cytosol)

30. 4-methyl-trans-hex-2-enoyl-ACPNAD+ oxidoreductase (A-specific), EC 1.3.1.9
   4-methyl-trans-hex-2-enoyl-ACP + proton + Nicotinamide adenine dinucleotide - reduced -> 4-methyl-hexanoyl-ACP + Nicotinamide adenine dinucleotide  (cytosol)
   Genes: UMA_RS08355

31. 4-methyl-hexanoyl-ACPmalonyl-[acyl-carrier-protein] C-acyltransferase (decarboxylating), EC 2.3.1.41
   4-methyl-hexanoyl-ACP + proton + Malonyl-[acyl-carrier protein] -> 6-methyl-3-oxo-octanoyl-ACP + acyl carrier protein + Carbon dioxide  (cytosol)
   Genes: (UMA_RS19750 or UMA_RS08360) and UMA_RS19775

32. 6-methyl-3-oxo-octanoyl-ACPNADP+ oxidoreductase, EC 1.1.1.100
   6-methyl-3-oxo-octanoyl-ACP + proton + Nicotinamide adenine dinucleotide phosphate - reduced <-> 6-methyl-3-hydroxy-octanoyl-ACP + Nicotinamide adenine dinucleotide phosphate  (cytosol)
   Genes: UMA_RS19755

33. 6-methyl-3-hydroxy-octanoyl-ACP hydro-lyase, EC 4.2.1.59
   6-methyl-3-hydroxy-octanoyl-ACP -> 6-methyl-trans-oct-2-enoyl-ACP + Water  (cytosol)

34. 6-methyl-trans-oct-2-enoyl-ACPNAD+ oxidoreductase (A-specific), EC 1.3.1.9
   6-methyl-trans-oct-2-enoyl-ACP + proton + Nicotinamide adenine dinucleotide - reduced -> 6-methyl-octanoyl-ACP + Nicotinamide adenine dinucleotide  (cytosol)
   Genes: UMA_RS08355

35. 6-methyl-octanoyl-ACPmalonyl-[acyl-carrier-protein] C-acyltransferase (decarboxylating), EC 2.3.1.41
   6-methyl-octanoyl-ACP + proton + Malonyl-[acyl-carrier protein] -> 8-methyl-3-oxo-decanoyl-ACP + acyl carrier protein + Carbon dioxide  (cytosol)
   Genes: (UMA_RS19750 or UMA_RS08360) and UMA_RS19775

36. 8-methyl-3-oxo-decanoyl-ACPNADP+ oxidoreductase, EC 1.1.1.100
   8-methyl-3-oxo-decanoyl-ACP + proton + Nicotinamide adenine dinucleotide phosphate - reduced <-> 8-methyl-3-hydroxy-decanoyl-ACP + Nicotinamide adenine dinucleotide phosphate  (cytosol)
   Genes: UMA_RS19755

37. 8-methyl-3-hydroxy-decanoyl-ACP hydro-lyase, EC 4.2.1.59
   8-methyl-3-hydroxy-decanoyl-ACP -> 8-methyl-trans-dec-2-enoyl-ACP + Water  (cytosol)

38. 8-methyl-trans-dec-2-enoyl-ACPNAD+ oxidoreductase (A-specific), EC 1.3.1.9
   8-methyl-trans-dec-2-enoyl-ACP + proton + Nicotinamide adenine dinucleotide - reduced -> 8-methyl-decanoyl-ACP + Nicotinamide adenine dinucleotide  (cytosol)
   Genes: UMA_RS08355

39. 8-methyl-decanoyl-ACPmalonyl-[acyl-carrier-protein] C-acyltransferase (decarboxylating), EC 2.3.1.41
   8-methyl-decanoyl-ACP + proton + Malonyl-[acyl-carrier protein] -> 10-methyl-3-oxo-dodecanoyl-ACP + acyl carrier protein + Carbon dioxide  (cytosol)
   Genes: UMA_RS19775 and (UMA_RS08360 or UMA_RS19750)

40. 10-methyl-3-oxo-dodecanoyl-ACPNADP+ oxidoreductase, EC 1.1.1.100
   10-methyl-3-oxo-dodecanoyl-ACP + proton + Nicotinamide adenine dinucleotide phosphate - reduced <-> 10-methyl-3-hydroxy-dodecanoyl-ACP + Nicotinamide adenine dinucleotide phosphate  (cytosol)
   Genes: UMA_RS19755

41. 10-methyl-3-hydroxy-dodecanoyl-ACP hydro-lyase, EC 4.2.1.59
   10-methyl-3-hydroxy-dodecanoyl-ACP -> 10-methyl-trans-dodec-2-enoyl-ACP + Water  (cytosol)

42. 10-methyl-trans-dodec-2-enoyl-ACPNAD+ oxidoreductase (A-specific), EC 1.3.1.9
   10-methyl-trans-dodec-2-enoyl-ACP + proton + Nicotinamide adenine dinucleotide - reduced -> 10-methyl-dodecanoyl-ACP + Nicotinamide adenine dinucleotide  (cytosol)
   Genes: UMA_RS08355

43. 10-methyl-dodecanoyl-ACPmalonyl-[acyl-carrier-protein] C-acyltransferase (decarboxylating), EC 2.3.1.41
   10-methyl-dodecanoyl-ACP + proton + Malonyl-[acyl-carrier protein] -> 12-methyl-3-oxo-tetra-decanoyl-ACP + acyl carrier protein + Carbon dioxide  (cytosol)
   Genes: (UMA_RS08360 or UMA_RS19750) and UMA_RS19775

44. 12-methyl-3-oxo-tetra-decanoyl-ACPNADP+ oxidoreductase, EC 1.1.1.100
   12-methyl-3-oxo-tetra-decanoyl-ACP + proton + Nicotinamide adenine dinucleotide phosphate - reduced <-> 12-methyl-3-hydroxy-tetra-decanoyl-ACP + Nicotinamide adenine dinucleotide phosphate  (cytosol)
   Genes: UMA_RS19755

45. 12-methyl-3-hydroxy-tetra-decanoyl-ACP hydro-lyase, EC 4.2.1.59
   12-methyl-3-hydroxy-tetra-decanoyl-ACP -> 12-methyl-trans-tetra-dec-2-enoyl-ACP + Water  (cytosol)

46. 12-methyl-trans-tetra-dec-2-enoyl-ACPNAD+ oxidoreductase (A-specific), EC 1.3.1.9
   12-methyl-trans-tetra-dec-2-enoyl-ACP + proton + Nicotinamide adenine dinucleotide - reduced -> 12-methyl-tetra-decanoyl-ACP + Nicotinamide adenine dinucleotide  (cytosol)
   Genes: UMA_RS08355

47. 12-methyl-tetra-decanoyl-ACPmalonyl-[acyl-carrier-protein] C-acyltransferase (decarboxylating), EC 2.3.1.41
   12-methyl-tetra-decanoyl-ACP + proton + Malonyl-[acyl-carrier protein] -> 14-methyl-3-oxo-hexa-decanoyl-ACP + acyl carrier protein + Carbon dioxide  (cytosol)
   Genes: UMA_RS19775 and (UMA_RS08360 or UMA_RS19750)

48. 14-methyl-3-oxo-hexa-decanoyl-ACPNADP+ oxidoreductase, EC 1.1.1.100
   14-methyl-3-oxo-hexa-decanoyl-ACP + proton + Nicotinamide adenine dinucleotide phosphate - reduced <-> 14-methyl-3-hydroxy-hexa-decanoyl-ACP + Nicotinamide adenine dinucleotide phosphate  (cytosol)
   Genes: UMA_RS19755

49. 14-methyl-3-hydroxy-hexa-decanoyl-ACP hydro-lyase, EC 4.2.1.59
   14-methyl-3-hydroxy-hexa-decanoyl-ACP -> 14-methyl-trans-hexa-dec-2-enoyl-ACP + Water  (cytosol)

50. 14-methyl-trans-hexa-dec-2-enoyl-ACPNAD+ oxidoreductase (A-specific), EC 1.3.1.9
   14-methyl-trans-hexa-dec-2-enoyl-ACP + proton + Nicotinamide adenine dinucleotide - reduced -> 14-methyl-hexa-decanoyl-ACP + Nicotinamide adenine dinucleotide  (cytosol)
   Genes: UMA_RS08355

51. 10-methyl-trans-undec-2-enoyl-ACPNAD+ oxidoreductase (A-specific), EC 1.3.1.9
   10-methyl-trans-undec-2-enoyl-ACP + proton + Nicotinamide adenine dinucleotide - reduced -> 10-methyl-undecanoyl-ACP + Nicotinamide adenine dinucleotide  (cytosol)
   Genes: UMA_RS08355

52. 10-methyl-undecanoyl-ACPmalonyl-[acyl-carrier-protein] C-acyltransferase (decarboxylating), EC 2.3.1.41
   10-methyl-undecanoyl-ACP + proton + Malonyl-[acyl-carrier protein] -> 12-methyl-3-oxo-tridecanoyl-ACP + acyl carrier protein + Carbon dioxide  (cytosol)
   Genes: UMA_RS19775 and (UMA_RS08360 or UMA_RS19750)

53. 12-methyl-3-oxo-tridecanoyl-ACPNADP+ oxidoreductase, EC 1.1.1.100
   12-methyl-3-oxo-tridecanoyl-ACP + proton + Nicotinamide adenine dinucleotide phosphate - reduced <-> 12-methyl-3-hydroxy-tridecanoyl-ACP + Nicotinamide adenine dinucleotide phosphate  (cytosol)
   Genes: UMA_RS19755

54. 12-methyl-trans-tridec-2-enoyl-ACPNAD+ oxidoreductase (A-specific), EC 1.3.1.9
   12-methyl-trans-tridec-2-enoyl-ACP + proton + Nicotinamide adenine dinucleotide - reduced -> 12-methyl-tridecanoyl-ACP + Nicotinamide adenine dinucleotide  (cytosol)
   Genes: UMA_RS08355

55. 12-methyl-tridecanoyl-ACPmalonyl-[acyl-carrier-protein] C-acyltransferase (decarboxylating), EC 2.3.1.41
   12-methyl-tridecanoyl-ACP + proton + Malonyl-[acyl-carrier protein] -> 14-methyl-3-oxo-pentadecanoyl-ACP + acyl carrier protein + Carbon dioxide  (cytosol)
   Genes: (UMA_RS08360 or UMA_RS19750) and UMA_RS19775

56. 14-methyl-3-oxo-pentadecanoyl-ACPNADP+ oxidoreductase, EC 1.1.1.100
   14-methyl-3-oxo-pentadecanoyl-ACP + proton + Nicotinamide adenine dinucleotide phosphate - reduced <-> 14-methyl-3-hydroxy-pentadecanoyl-ACP + Nicotinamide adenine dinucleotide phosphate  (cytosol)
   Genes: UMA_RS19755

57. 14-methyl-trans-pentadec-2-enoyl-ACPNAD+ oxidoreductase (A-specific), EC 1.3.1.9
   14-methyl-trans-pentadec-2-enoyl-ACP + proton + Nicotinamide adenine dinucleotide - reduced -> 14-methyl-pentadecanoyl-ACP + Nicotinamide adenine dinucleotide  (cytosol)
   Genes: UMA_RS08355

58. 4-methyl-trans-pent-2-enoyl-ACPNAD+ oxidoreductase (A-specific), EC 1.3.1.9
   4-methyl-trans-pent-2-enoyl-ACP + proton + Nicotinamide adenine dinucleotide - reduced -> 4-methyl-pentanoyl-ACP + Nicotinamide adenine dinucleotide  (cytosol)
   Genes: UMA_RS08355

59. 4-methyl-pentanoyl-ACPmalonyl-[acyl-carrier-protein] C-acyltransferase (decarboxylating), EC 2.3.1.41
   4-methyl-pentanoyl-ACP + proton + Malonyl-[acyl-carrier protein] -> 6-methyl-3-oxo-heptanoyl-ACP + acyl carrier protein + Carbon dioxide  (cytosol)
   Genes: (UMA_RS08360 or UMA_RS19750) and UMA_RS19775

60. 6-methyl-3-oxo-heptanoyl-ACPNADP+ oxidoreductase, EC 1.1.1.100
   6-methyl-3-oxo-heptanoyl-ACP + proton + Nicotinamide adenine dinucleotide phosphate - reduced <-> 6-methyl-3-hydroxy-heptanoyl-ACP + Nicotinamide adenine dinucleotide phosphate  (cytosol)
   Genes: UMA_RS19755

61. 6-methyl-trans-hept-2-enoyl-ACPNAD+ oxidoreductase (A-specific), EC 1.3.1.9
   6-methyl-trans-hept-2-enoyl-ACP + proton + Nicotinamide adenine dinucleotide - reduced -> 6-methyl-heptanoyl-ACP + Nicotinamide adenine dinucleotide  (cytosol)
   Genes: UMA_RS08355

62. 6-methyl-heptanoyl-ACPmalonyl-[acyl-carrier-protein] C-acyltransferase (decarboxylating), EC 2.3.1.41
   6-methyl-heptanoyl-ACP + proton + Malonyl-[acyl-carrier protein] -> 8-methyl-3-oxo-nonanoyl-ACP + acyl carrier protein + Carbon dioxide  (cytosol)
   Genes: (UMA_RS19750 or UMA_RS08360) and UMA_RS19775

63. 8-methyl-3-oxo-nonanoyl-ACPNADP+ oxidoreductase, EC 1.1.1.100
   8-methyl-3-oxo-nonanoyl-ACP + proton + Nicotinamide adenine dinucleotide phosphate - reduced <-> 8-methyl-3-hydroxy-nonanoyl-ACP + Nicotinamide adenine dinucleotide phosphate  (cytosol)
   Genes: UMA_RS19755

64. 8-methyl-trans-non-2-enoyl-ACPNAD+ oxidoreductase (A-specific), EC 1.3.1.9
   8-methyl-trans-non-2-enoyl-ACP + proton + Nicotinamide adenine dinucleotide - reduced -> 8-methyl-nonanoyl-ACP + Nicotinamide adenine dinucleotide  (cytosol)
   Genes: UMA_RS08355

65. 8-methyl-nonanoyl-ACPmalonyl-[acyl-carrier-protein] C-acyltransferase (decarboxylating), EC 2.3.1.41
   8-methyl-nonanoyl-ACP + proton + Malonyl-[acyl-carrier protein] -> 10-methyl-3-oxo-undecanoyl-ACP + acyl carrier protein + Carbon dioxide  (cytosol)
   Genes: UMA_RS19775 and (UMA_RS08360 or UMA_RS19750)

66. 10-methyl-3-oxo-undecanoyl-ACPNADP+ oxidoreductase, EC 1.1.1.100
   10-methyl-3-oxo-undecanoyl-ACP + proton + Nicotinamide adenine dinucleotide phosphate - reduced <-> 10-methyl-3-hydroxy-undecanoyl-ACP + Nicotinamide adenine dinucleotide phosphate  (cytosol)
   Genes: UMA_RS19755

67. Fatty-Acid- Coenzyme A Ligase (Tetradecanoate), EC 6.2.1.3
   ATP + Coenzyme A + tetradecanoate (n-C14:0) -> AMP + Diphosphate + Tetradecanoyl-CoA (n-C14:0CoA)  (cytosol)
   Genes: UMA_RS08905

68. C160 Fatty Acid Activation, EC 6.2.1.3
   ATP + Coenzyme A + Hexadecanoate (n-C16:0) -> AMP + Palmitoyl-CoA (n-C16:0CoA) + Diphosphate  (cytosol)
   Genes: UMA_RS08905

69. Fatty-Acid- Coenzyme A Ligase (Hexadecenoate)
   ATP + Coenzyme A + Hexadecenoate (n-C16:1) <-> AMP + Hexadecenoyl-CoA (n-C16:1CoA) + Diphosphate  (cytosol)
   Genes: UMA_RS08905

70. C180 Fatty Acid Activation, EC 6.2.1.3
   ATP + Coenzyme A + octadecanoate (n-C18:0) -> AMP + Diphosphate + Stearoyl-CoA (n-C18:0CoA)  (cytosol)
   Genes: UMA_RS08905

71. C181 Fatty Acid Activation, EC 6.2.1.3
   ATP + Coenzyme A + octadecenoate (n-C18:1) -> AMP + Octadecenoyl-CoA (n-C18:1CoA) + Diphosphate  (cytosol)
   Genes: UMA_RS08905

72. fatty-acid--CoA ligase (ANTEISO15), EC 6.2.1.3
   ATP + Coenzyme A + Fatty acid (Anteiso-C15:0) <-> fa4coa,Anteiso-C15:0 CoA Anteisopentadecanoyl-CoA + AMP + Diphosphate  (cytosol)
   Genes: UMA_RS08905

73. fatty-acid--CoA ligase (ANTEISO17), EC 6.2.1.3
   ATP + Coenzyme A + Fatty acid (Anteiso-C17:0) <-> fa12coa,Anteiso-C17:0 CoA Anteisoheptadecanoyl-CoA + AMP + Diphosphate  (cytosol)
   Genes: UMA_RS08905

74. fatty-acid--CoA ligase (ISO14), EC 6.2.1.3
   ATP + Coenzyme A + Fatty acid (Iso-C14:0) <-> AMP + fa1coa,Iso-C14:0 CoA Isotetradecanoyl-CoA + Diphosphate  (cytosol)
   Genes: UMA_RS08905

75. fatty-acid--CoA ligase (ISO15), EC 6.2.1.3
   ATP + Coenzyme A + Fatty acid (Iso-C15:0) <-> AMP + fa3coa,Iso-C15:0 CoA Isopentadecanoyl-CoA + Diphosphate  (cytosol)
   Genes: UMA_RS08905

76. fatty-acid--CoA ligase (ISO16), EC 6.2.1.3
   ATP + Coenzyme A + Fatty acid (iso-C16:0) <-> AMP + fa6coa,Iso-C16:0 CoA Isohexadecanoyl-CoA + Diphosphate  (cytosol)
   Genes: UMA_RS08905

77. fatty-acid--CoA ligase (ISO17), EC 6.2.1.3
   ATP + Coenzyme A + Fatty acid (Iso-C17:0) <-> AMP + fa11coa, Iso-C17:0 CoA Isoheptadecanoyl-CoA + Diphosphate  (cytosol)
   Genes: UMA_RS08905

78. beta-ketoacyl-ACP synthase, EC 2.3.1.41
   Acetyl-ACP + proton + Malonyl-[acyl-carrier protein] -> acyl carrier protein + Acetoacetyl-ACP + Carbon dioxide  (cytosol)
   Genes: UMA_RS19775 and (UMA_RS19750 or UMA_RS08360)

79. 3-oxoacyl-[acyl-carrier-protein] reductase (n-C4:0), EC 1.1.1.100
   Acetoacetyl-ACP + proton + Nicotinamide adenine dinucleotide phosphate - reduced <-> (3R)-3-Hydroxyacyl-[acyl-carrier protein] + Nicotinamide adenine dinucleotide phosphate  (cytosol)
   Genes: UMA_RS19755

80. 3-hydroxyacyl-[acyl-carrier-protein] dehydratase (n-C4:0), EC 4.2.1.59
   (3R)-3-Hydroxyacyl-[acyl-carrier protein] -> But-2-enoyl-[acyl-carrier protein] + Water  (cytosol)

81. enoyl-[acyl-carrier-protein] reductase (NADH) (n-C4:0), EC 1.3.1.9
   But-2-enoyl-[acyl-carrier protein] + proton + Nicotinamide adenine dinucleotide - reduced -> Butyryl-ACP (n-C4:0ACP) + Nicotinamide adenine dinucleotide  (cytosol)
   Genes: UMA_RS08355

82. 3-oxoacyl-[acyl-carrier-protein] synthase (n-C6:0), EC 2.3.1.41
   Butyryl-ACP (n-C4:0ACP) + proton + Malonyl-[acyl-carrier protein] -> 3-Oxohexanoyl-[acyl-carrier protein] + acyl carrier protein + Carbon dioxide  (cytosol)
   Genes: UMA_RS19775 and (UMA_RS08360 or UMA_RS19750)

83. 3-oxoacyl-[acyl-carrier-protein] reductase (n-C6:0), EC 1.1.1.100
   3-Oxohexanoyl-[acyl-carrier protein] + proton + Nicotinamide adenine dinucleotide phosphate - reduced <-> (R)-3-Hydroxyhexanoyl-[acyl-carrier protein] + Nicotinamide adenine dinucleotide phosphate  (cytosol)
   Genes: UMA_RS19755

84. 3-hydroxyacyl-[acyl-carrier-protein] dehydratase (n-C6:0), EC 4.2.1.59
   (R)-3-Hydroxyhexanoyl-[acyl-carrier protein] -> Water + trans-Hex-2-enoyl-[acyl-carrier protein]  (cytosol)

85. enoyl-[acyl-carrier-protein] reductase (NADH) (n-C6:0), EC 1.3.1.9
   proton + Nicotinamide adenine dinucleotide - reduced + trans-Hex-2-enoyl-[acyl-carrier protein] -> Hexanoyl-ACP (n-C6:0ACP) + Nicotinamide adenine dinucleotide  (cytosol)
   Genes: UMA_RS08355

86. 3-oxoacyl-[acyl-carrier-protein] synthase (n-C8:0), EC 2.3.1.41
   proton + Hexanoyl-ACP (n-C6:0ACP) + Malonyl-[acyl-carrier protein] -> 3-Oxooctanoyl-[acyl-carrier protein] + acyl carrier protein + Carbon dioxide  (cytosol)
   Genes: (UMA_RS19750 or UMA_RS08360) and UMA_RS19775

87. 3-oxoacyl-[acyl-carrier-protein] reductase (n-C8:0), EC 1.1.1.100
   3-Oxooctanoyl-[acyl-carrier protein] + proton + Nicotinamide adenine dinucleotide phosphate - reduced <-> (R)-3-Hydroxyoctanoyl-[acyl-carrier protein] + Nicotinamide adenine dinucleotide phosphate  (cytosol)
   Genes: UMA_RS19755

88. 3-hydroxyacyl-[acyl-carrier-protein] dehydratase (n-C8:0), EC 4.2.1.59
   (R)-3-Hydroxyoctanoyl-[acyl-carrier protein] -> Water + trans-Oct-2-enoyl-[acyl-carrier protein]  (cytosol)

89. enoyl-[acyl-carrier-protein] reductase (NADH) (n-C8:0), EC 1.3.1.9
   proton + Nicotinamide adenine dinucleotide - reduced + trans-Oct-2-enoyl-[acyl-carrier protein] -> Nicotinamide adenine dinucleotide + Octanoyl-ACP (n-C8:0ACP)  (cytosol)
   Genes: UMA_RS08355

90. 3-oxoacyl-[acyl-carrier-protein] synthase (n-C10:0), EC 2.3.1.41
   proton + Malonyl-[acyl-carrier protein] + Octanoyl-ACP (n-C8:0ACP) -> 3-Oxodecanoyl-[acyl-carrier protein] + acyl carrier protein + Carbon dioxide  (cytosol)
   Genes: (UMA_RS08360 or UMA_RS19750) and UMA_RS19775

91. 3-oxoacyl-[acyl-carrier-protein] reductase (n-C10:0), EC 1.1.1.100
   3-Oxodecanoyl-[acyl-carrier protein] + proton + Nicotinamide adenine dinucleotide phosphate - reduced <-> (R)-3-Hydroxydecanoyl-[acyl-carrier protein] + Nicotinamide adenine dinucleotide phosphate  (cytosol)
   Genes: UMA_RS19755

92. 3-hydroxyacyl-[acyl-carrier-protein] dehydratase (n-C10:0), EC 4.2.1.59
   (R)-3-Hydroxydecanoyl-[acyl-carrier protein] -> Water + trans-Dec-2-enoyl-[acyl-carrier protein]  (cytosol)

93. enoyl-[acyl-carrier-protein] reductase (NADH) (n-C10:0), EC 1.3.1.9
   proton + Nicotinamide adenine dinucleotide - reduced + trans-Dec-2-enoyl-[acyl-carrier protein] -> Decanoyl-ACP (n-C10:0ACP) + Nicotinamide adenine dinucleotide  (cytosol)
   Genes: UMA_RS08355

94. 3-oxoacyl-[acyl-carrier-protein] synthase (n-C12:0), EC 2.3.1.41
   Decanoyl-ACP (n-C10:0ACP) + proton + Malonyl-[acyl-carrier protein] -> 3-Oxododecanoyl-[acyl-carrier protein] + acyl carrier protein + Carbon dioxide  (cytosol)
   Genes: (UMA_RS19750 or UMA_RS08360) and UMA_RS19775

95. 3-oxoacyl-[acyl-carrier-protein] reductase (n-C12:0), EC 1.1.1.100
   3-Oxododecanoyl-[acyl-carrier protein] + proton + Nicotinamide adenine dinucleotide phosphate - reduced <-> (R)-3-Hydroxydodecanoyl-[acyl-carrier protein] + Nicotinamide adenine dinucleotide phosphate  (cytosol)
   Genes: UMA_RS19755

96. 3-hydroxyacyl-[acyl-carrier-protein] dehydratase (n-C12:0), EC 4.2.1.59
   (R)-3-Hydroxydodecanoyl-[acyl-carrier protein] -> Water + trans-Dodec-2-enoyl-[acyl-carrier protein]  (cytosol)

97. enoyl-[acyl-carrier-protein] reductase (NADH) (n-C12:0), EC 1.3.1.9
   proton + Nicotinamide adenine dinucleotide - reduced + trans-Dodec-2-enoyl-[acyl-carrier protein] -> Dodecanoyl-ACP (n-C12:0ACP) + Nicotinamide adenine dinucleotide  (cytosol)
   Genes: UMA_RS08355

98. 3-oxoacyl-[acyl-carrier-protein] synthase (n-C14:0), EC 2.3.1.41
   Dodecanoyl-ACP (n-C12:0ACP) + proton + Malonyl-[acyl-carrier protein] -> 3-Oxotetradecanoyl-[acyl-carrier protein] + acyl carrier protein + Carbon dioxide  (cytosol)
   Genes: (UMA_RS08360 or UMA_RS19750) and UMA_RS19775

99. 3-oxoacyl-[acyl-carrier-protein] reductase (n-C14:0), EC 1.1.1.100
   3-Oxotetradecanoyl-[acyl-carrier protein] + proton + Nicotinamide adenine dinucleotide phosphate - reduced <-> (R)-3-Hydroxytetradecanoyl-[acyl-carrier protein] + Nicotinamide adenine dinucleotide phosphate  (cytosol)
   Genes: UMA_RS19755

100. 3-hydroxyacyl-[acyl-carrier-protein] dehydratase (n-C14:0), EC 4.2.1.59
   (R)-3-Hydroxytetradecanoyl-[acyl-carrier protein] -> Water + trans-Tetradec-2-enoyl-[acyl-carrier protein]  (cytosol)

101. enoyl-[acyl-carrier-protein] reductase (NADH) (n-C14:0), EC 1.3.1.9
   proton + Nicotinamide adenine dinucleotide - reduced + trans-Tetradec-2-enoyl-[acyl-carrier protein] -> Myristoyl-ACP (n-C14:0ACP) + Nicotinamide adenine dinucleotide  (cytosol)
   Genes: UMA_RS08355

102. 3-oxoacyl-[acyl-carrier-protein] synthase (n-C16:0), EC 2.3.1.41
   proton + Malonyl-[acyl-carrier protein] + Myristoyl-ACP (n-C14:0ACP) -> 3-Oxohexadecanoyl-[acyl-carrier protein] + acyl carrier protein + Carbon dioxide  (cytosol)
   Genes: UMA_RS19775 and (UMA_RS19750 or UMA_RS08360)

103. 3-oxoacyl-[acyl-carrier-protein] reductase (n-C16:0), EC 1.1.1.100
   3-Oxohexadecanoyl-[acyl-carrier protein] + proton + Nicotinamide adenine dinucleotide phosphate - reduced <-> R-3-hydroxypalmitoyl-[acyl-carrier protein] + Nicotinamide adenine dinucleotide phosphate  (cytosol)
   Genes: UMA_RS19755

104. 3-hydroxyacyl-[acyl-carrier-protein] dehydratase (n-C16:0), EC 4.2.1.59
   R-3-hydroxypalmitoyl-[acyl-carrier protein] -> Water + trans-Hexadec-2-enoyl-[acyl-carrier protein]  (cytosol)

105. enoyl-[acyl-carrier-protein] reductase (NADH) (n-C16:0), EC 1.3.1.9
   proton + Nicotinamide adenine dinucleotide - reduced + trans-Hexadec-2-enoyl-[acyl-carrier protein] -> Nicotinamide adenine dinucleotide + Palmitoyl-ACP (n-C16:0ACP)  (cytosol)
   Genes: UMA_RS08355

106. 3-oxoacyl-[acyl-carrier-protein] synthase (n-C18:0), EC 2.3.1.41
   proton + Malonyl-[acyl-carrier protein] + Palmitoyl-ACP (n-C16:0ACP) -> 3-Oxooctadecanoyl-[acyl-carrier protein] + acyl carrier protein + Carbon dioxide  (cytosol)
   Genes: UMA_RS19775 and (UMA_RS08360 or UMA_RS19750)

107. 3-oxoacyl-[acyl-carrier-protein] reductase (n-C18:0), EC 1.1.1.100
   3-Oxooctadecanoyl-[acyl-carrier protein] + proton + Nicotinamide adenine dinucleotide phosphate - reduced <-> (R)-3-Hydroxyoctadecanoyl-[acyl-carrier protein] + Nicotinamide adenine dinucleotide phosphate  (cytosol)
   Genes: UMA_RS19755

108. 3-hydroxyacyl-[acyl-carrier-protein] dehydratase (n-C18:0), EC 4.2.1.59
   (R)-3-Hydroxyoctadecanoyl-[acyl-carrier protein] -> Water + trans-octadec-2-enoyl-[acyl-carrier protein]  (cytosol)

109. enoyl-[acyl-carrier-protein] reductase (NADH) (n-C18:0), EC 1.3.1.9
   proton + Nicotinamide adenine dinucleotide - reduced + trans-octadec-2-enoyl-[acyl-carrier protein] -> Nicotinamide adenine dinucleotide + Octadecanoyl-ACP (n-C18:0ACP)  (cytosol)
   Genes: UMA_RS08355

Genes: UMA_RS19755, UMA_RS08360, UMA_RS19750, UMA_RS19775, UMA_RS08355, UMA_RS08905